Fatty acid biosynthesis in Wigglesworthia glossinidia endosymbiont of Glossina brevipalpis
Subsystem of KBase model GCF_000008885.1, a genome-scale metabolic model of Wigglesworthia glossinidia endosymbiont of Glossina brevipalpis. It holds 27 reactions and 7 genes.
The model file names no subsystems; reactions are grouped by the subsystem or pathway that their identifiers have in BiGG, VMH, KEGG or MetaCyc, so a group may be only a fragment of its pathway.

1. biotin-carboxyl-carrier-protein:carbon-dioxide ligase (ADP-forming) (rxn06672_c0), EC 6.3.4.14
   ATP + H2CO3 + Holo-[carboxylase] <=> ADP + Phosphate + H+ + Carboxybiotin-carboxyl-carrier protein  (cytosol)
   Genes: WGL_RS03320 and WGL_RS03325 and WGL_RS02820

2. Dodecanoyl-[acyl-carrier protein]:malonyl-CoA C-acyltransferase(decarboxylating, oxoacyl- and enoyl-reducing) (rxn05324_c0), EC 1.3.1.9, 2.3.1.86
   NADH + 2 H+ + (2E)-Dodecenoyl-[acp] => NAD + Dodecanoyl-ACP  (cytosol)
   Genes: WGL_RS02020

3. dodecanoyl-[acyl-carrier-protein]:malonyl-[acyl-carrier-protein] C-acyltransferase (decarboxylating) (rxn05345_c0), EC 2.3.1.179, 2.3.1.180, 2.3.1.41
   Dodecanoyl-ACP + Malonyl-acyl-carrierprotein- => CO2 + 3-oxotetradecanoyl-acp + ACP  (cytosol)
   Genes: WGL_RS02265

4. (3R)-3-Hydroxytetradecanoyl-[acyl-carrier-protein]:NADP+ oxidoreductase (rxn05342_c0), EC 1.1.1.100, 2.3.1.85, 2.3.1.86
   NADP + HMA <=> NADPH + 3-oxotetradecanoyl-acp  (cytosol)
   Genes: WGL_RS00505

5. [Acyl-carrier-protein] acetyltransferase (rxn05458_c0)
   CoA + H+ + hexadecanoyl-acp <=> Palmitoyl-CoA + ACP  (cytosol)
   Genes: WGL_RS00500

6. Malonyl-CoA:[acyl-carrier-protein] S-malonyltransferase (rxn05465_c0), EC 2.3.1.39, 2.3.1.85, 2.3.1.86
   H+ + Malonyl-CoA + ACP <=> CoA + Malonyl-acyl-carrierprotein-  (cytosol)
   Genes: WGL_RS00500

7. butyryl-[acyl-carrier protein]:malonyl-[acyl-carrier-protein] C-acyltransferase (decarboxylating) (rxn05346_c0), EC 2.3.1.179, 2.3.1.180, 2.3.1.41
   Butyryl-ACP + Malonyl-acyl-carrierprotein- => CO2 + 3-Oxohexanoyl-[acp] + ACP  (cytosol)
   Genes: WGL_RS02265

8. (3R)-3-Hydroxyhexanoyl-[acyl-carrier-protein]:NADP+ oxidoreductase (rxn05337_c0), EC 1.1.1.100, 2.3.1.85, 2.3.1.86
   NADP + D-3-Hydroxyhexanoyl-[acp] <=> NADPH + 3-Oxohexanoyl-[acp]  (cytosol)
   Genes: WGL_RS00505

9. fatty-acyl-ACP synthase (n-C14:0ACP), mitochondrial (rxn09436_c0)
   H2O + 2 NADP + CO2 + Myristoyl-ACP + ACP => 2 NADPH + 2 H+ + Dodecanoyl-ACP + Malonyl-acyl-carrierprotein-  (cytosol)

10. hexanoyl-[acyl-carrier protein]:malonyl-[acyl-carrier-protein] C-acyltransferase (decarboxylating) (rxn05350_c0), EC 2.3.1.179, 2.3.1.180, 2.3.1.41
   H+ + Hexanoyl-ACP + Malonyl-acyl-carrierprotein- => CO2 + 3-oxooctanoyl-acp + ACP  (cytosol)
   Genes: WGL_RS02265

11. (3R)-3-Hydroxyoctanoyl-[acyl-carrier-protein]:NADP+ oxidoreductase (rxn05341_c0), EC 1.1.1.100, 2.3.1.85, 2.3.1.86
   NADP + (R)-3-Hydroxyoctanoyl-[acyl-carrier protein] <=> NADPH + H+ + 3-oxooctanoyl-acp  (cytosol)
   Genes: WGL_RS00505

12. Decanoyl-[acyl-carrier protein]:malonyl-[acyl-carrier-protein] C-acyltransferase (decarboxylating) (rxn05348_c0), EC 2.3.1.179, 2.3.1.180, 2.3.1.41
   Decanoyl-ACP + Malonyl-acyl-carrierprotein- => CO2 + 3-oxododecanoyl-acp + ACP  (cytosol)
   Genes: WGL_RS02265

13. (3R)-3-Hydroxydodecanoyl-[acyl-carrier-protein]:NADP+ oxidoreductase (rxn05340_c0), EC 1.1.1.100, 2.3.1.85, 2.3.1.86
   NADP + D-3-Hydroxydodecanoyl-[acp] <=> NADPH + 3-oxododecanoyl-acp  (cytosol)
   Genes: WGL_RS00505

14. Acyl-[acyl-carrier-protein]:malonyl-[acyl-carrier-protein] C-acyltransferase (decarboxylating) (rxn05347_c0), EC 2.3.1.179, 2.3.1.180, 2.3.1.41
   Malonyl-acyl-carrierprotein- + Acetyl-ACP => CO2 + Acetoacetyl-ACP + ACP  (cytosol)
   Genes: WGL_RS02265

15. (3R)-3-Hydroxybutanoyl-[acyl-carrier protein]:NADP+ oxidoreductase (rxn05339_c0), EC 1.1.1.100, 2.3.1.85, 2.3.1.86
   NADP + (R)-3-Hydroxybutanoyl-[acyl-carrier protein] <=> NADPH + Acetoacetyl-ACP  (cytosol)
   Genes: WGL_RS00505

16. Tetradecanoyl-[acyl-carrier protein]:malonyl-[acyl-carrier-protein] C-acyltransferase (decarboxylating) (rxn05344_c0), EC 2.3.1.179, 2.3.1.180, 2.3.1.41
   Myristoyl-ACP + Malonyl-acyl-carrierprotein- => CO2 + 3-oxohexadecanoyl-acp + ACP  (cytosol)
   Genes: WGL_RS02265

17. (3R)-3-Hydroxypalmitoyl-[acyl-carrier-protein]:NADP+ oxidoreductase (rxn05336_c0), EC 1.1.1.100, 2.3.1.85, 2.3.1.86
   NADP + R-3-hydroxypalmitoyl-acyl-carrierprotein- <=> NADPH + 3-oxohexadecanoyl-acp  (cytosol)
   Genes: WGL_RS00505

18. Octanoyl-[acyl-carrier protein]:malonyl-[acyl-carrier-protein] C-acyltransferase (decarboxylating) (rxn05343_c0), EC 2.3.1.179, 2.3.1.180, 2.3.1.41
   Octanoyl-ACP + Malonyl-acyl-carrierprotein- => CO2 + 3-oxodecanoyl-acp + ACP  (cytosol)
   Genes: WGL_RS02265

19. (3R)-3-Hydroxydecanoyl-[acyl-carrier-protein]:NADP+ oxidoreductase (rxn05338_c0), EC 1.1.1.100, 2.3.1.85, 2.3.1.86
   NADP + (R)-3-Hydroxydecanoyl-[acyl-carrier protein] <=> NADPH + H+ + 3-oxodecanoyl-acp  (cytosol)
   Genes: WGL_RS00505

20. Decanoyl-[acyl-carrier protein]:malonyl-CoA C-acyltransferase(decarboxylating, oxoacyl- and enoyl-reducing) (rxn05327_c0), EC 1.3.1.9, 2.3.1.86
   NADH + 2 H+ + (2E)-Decenoyl-[acp] => NAD + Decanoyl-ACP  (cytosol)
   Genes: WGL_RS02020

21. Butyryl-[acyl-carrier protein]:malonyl-CoA C-acyltransferase(decarboxylating, oxoacyl- and enoyl-reducing) (rxn05322_c0), EC 1.3.1.9, 2.3.1.86
   NADH + 2 H+ + But-2-enoyl-[acyl-carrier protein] => NAD + Butyryl-ACP  (cytosol)
   Genes: WGL_RS02020

22. rxn07579 (rxn07579_c0), EC 1.3.1.-, 1.3.1.9
   NADH + H+ + (2E)-Octadecenoyl-[acp] <=> NAD + Stearoyl-[acyl-carrier protein]  (cytosol)
   Genes: WGL_RS02020

23. Octanoyl-[acyl-carrier protein]:malonyl-CoA C-acyltransferase(decarboxylating, oxoacyl- and enoyl-reducing) (rxn05325_c0), EC 1.3.1.9, 2.3.1.86
   NADH + H+ + (2E)-Octenoyl-[acp] => NAD + Octanoyl-ACP  (cytosol)
   Genes: WGL_RS02020

24. Hexadecanoyl-[acyl-carrier protein]:malonyl-CoA C-acyltransferase(decarboxylating, oxoacyl- and enoyl-reducing) (rxn05328_c0), EC 1.3.1.9, 2.3.1.86
   NADH + H+ + (2E)-Hexadecenoyl-[acp] => NAD + hexadecanoyl-acp  (cytosol)
   Genes: WGL_RS02020

25. Tetradecanoyl-[acyl-carrier protein]:malonyl-CoA C-acyltransferase(decarboxylating, oxoacyl- and enoyl-reducing) (rxn05323_c0), EC 1.3.1.9, 2.3.1.86
   NADH + 2 H+ + (2E)-Tetradecenoyl-[acp] => NAD + Myristoyl-ACP  (cytosol)
   Genes: WGL_RS02020

26. Hexanoyl-[acyl-carrier protein]:malonyl-CoA C-acyltransferase(decarboxylating, oxoacyl- and enoyl-reducing) (rxn05326_c0), EC 1.3.1.9, 2.3.1.86
   NADH + H+ + (2E)-Hexenoyl-[acp] => NAD + Hexanoyl-ACP  (cytosol)
   Genes: WGL_RS02020

27. fatty-acid--CoA ligase (hexadecenoate), peroxisomal (rxn09450_c0)
   ATP + CoA + hexadecenoate => PPi + AMP + Hexadecenoyl-CoA  (cytosol)

Genes: WGL_RS02265, WGL_RS03320, WGL_RS03325, WGL_RS02820, WGL_RS02020, WGL_RS00500, WGL_RS00505